One subsystem of Geobacillus_kaustophilus_HTA426_SEED_model (yw595/SEED), a genome-scale metabolic model of Geobacillus kaustophilus HTA426: 7 reactions and 9 genes.

reaction | equation | compartment | EC | gene rule | PMID
N6-Acetyl-LL-2,6-diaminoheptanedioate amidohydrolase | H2O + N-acetyl-LL-2,6-diaminopimelate <=> Acetate + LL-2,6-Diaminopimelate | cytosol | 3.5.1.47 | peg.2008 | -
LL-2,6-Diaminoheptanedioate 2-epimerase | LL-2,6-Diaminopimelate <=> meso-2,6-Diaminopimelate | cytosol | 5.1.1.7 | peg.2969 | -
meso-2,6-Diaminoheptanedioate carboxy-lyase | H+ + meso-2,6-Diaminopimelate => CO2 + L-Lysine | cytosol | 4.1.1.20 | peg.1160 | -
L-Aspartate-4-semialdehyde hydro-lyase (adding pyruvate and | Pyruvate + L-Aspartate4-semialdehyde => 2 H2O + H+ + Dihydrodipicolinate | cytosol | 4.2.1.52 | (peg.126) or (peg.3103) or (peg.810) | -
2,3,4,5-Tetrahydrodipicolinate:NADP+ oxidoreductase | NADP + tetrahydrodipicolinate <=> NADPH + H+ + Dihydrodipicolinate | cytosol | 1.3.1.26 | peg.1149 | -
Acetyl-CoA:L-2,3,4,5-tetrahydrodipicolinate N2-acetyltransferase | H2O + Acetyl-CoA + tetrahydrodipicolinate <=> CoA + L-2-Acetamido-6-oxopimelate | cytosol | 2.3.1.89 | peg.2007 | -
Acetyl-L,L-diaminopimelate aminotransferase | 2-Oxoglutarate + N-acetyl-LL-2,6-diaminopimelate <=> L-Glutamate + L-2-Acetamido-6-oxopimelate | cytosol | 2.6.1.- | peg.1993 | -

Genes: peg.1160, peg.2008, peg.2969, peg.126, peg.3103, peg.810, peg.2007, peg.1149, peg.1993

Subsystem: Lysine Biosynthesis DAP Pathway